One subsystem of AGORA2 Lactococcus garvieae I113, a genome-scale metabolic model of Lactococcus garvieae I113, version 2.01: 62 reactions and 47 genes.
Reactions are grouped by the subsystem they have in other AGORA2 strains.

1. Adenylate Kinase, EC 2.7.4.3
   AMP + ATP <=> 2 ADP  (cytoplasm)
   Genes: 1229517.3.363_17.peg

2. Adentylate Kinase (GTP), EC 2.7.4.10, 2.7.4.4
   AMP + GTP <=> ADP + GDP  (cytoplasm)
   Genes: 1229517.3.363_17.peg

3. Adenylate Cyclase, EC 4.6.1.1
   ATP => 3,5-cyclic AMP(1-) + Diphosphate  (cytoplasm)
   Genes: C267_RS0105810 or WP_017369478.1 or WP_017369478.1 or C267_RS0105810

4. Adenosine Kinase, EC 2.7.1.20, 2.7.1.74
   Adenosine + ATP => ADP + AMP + H+  (cytoplasm)
   Genes: WP_017368809.1 or C267_RS0102100

5. ADPribose Diphosphatase, EC 3.6.1.13
   ADPribose + H2O => AMP + 2 H+ + alpha-D-Ribose 5-phosphate  (cytoplasm)
   Genes: WP_017369107.1 or C267_RS0103775 or WP_017369708.1

6. 3, 5-Bisphosphate Nucleotidase, EC 3.1.3.7, 3.1.3.97
   H2O + adenosine 3,5-bismonophosphate(4-) => AMP + phosphate  (cytoplasm)

7. ATPcytidine 5-Phosphotransferase, EC 2.7.1.213, 2.7.1.48
   ATP + Cytidine => ADP + CMP + H+  (cytoplasm)
   Genes: C267_RS0104410 or udk [WP_003135541.1]

8. cytidine kinase (GTP), EC 2.7.1.213, 2.7.1.48
   Cytidine + GTP => CMP + GDP + H+  (cytoplasm)
   Genes: C267_RS0104410 or udk [WP_003135541.1]

9. Cytidylate Kinase (CMP), EC 2.7.4.14, 2.7.4.25
   ATP + CMP <=> ADP + CDP  (cytoplasm)
   Genes: WP_017368926.1 or C267_RS0102760

10. adenylate kinase (CTP)
   AMP + CTP <=> ADP + CDP  (cytoplasm)
   Genes: 1229517.3.363_17.peg

11. Nucleoside-Diphosphate Kinase (ATP:CDP), EC 2.7.4.6
   ATP + CDP <=> ADP + CTP  (cytoplasm)
   Genes: C267_RS0104985 or WP_017369323.1

12. ribonucleoside-triphosphate reductase (CTP), EC 1.17.4.2
   CTP + Reduced thioredoxin => dCTP + H2O + Oxidized thioredoxin  (cytoplasm)
   Genes: C267_RS0107045

13. adenylate kinase (dCTP)
   AMP + dCTP <=> ADP + dCDP  (cytoplasm)
   Genes: 1229517.3.363_17.peg

14. Cytidylate Kinase (dCMP), EC 2.7.4.13, 2.7.4.14, 2.7.4.25
   ATP + dCMP <=> ADP + dCDP  (cytoplasm)
   Genes: WP_017368926.1 or C267_RS0102760

15. Nucleoside-Diphosphate Kinase (ATP:dCDP), EC 2.7.4.6
   ATP + dCDP <=> ADP + dCTP  (cytoplasm)
   Genes: C267_RS0104985 or WP_017369323.1

16. Ribonucleoside-Diphosphate Reductase (CDP), EC 1.17.4.1
   CDP + Reduced thioredoxin => dCDP + H2O + Oxidized thioredoxin  (cytoplasm)
   Genes: C267_RS0107785 and C267_RS0107780 and C267_RS0107790

17. Deoxyadenosine Deaminase, EC 3.5.4.4
   2-deoxyadenosine + H2O + H+ => Deoxyinosine + Ammonium  (cytoplasm)
   Genes: C267_RS0106780 or WP_017369650.1

18. Deoxyadenosine Kinase, EC 2.7.1.145, 2.7.1.74, 2.7.1.76
   ATP + 2-deoxyadenosine => ADP + dAMP(2-) + H+  (cytoplasm)
   Genes: (C267_RS0108165 or C267_RS0103825) and (WP_017369117.1 or C267_RS0108165 or C267_RS0103825 or WP_017369885.1)

19. ATP:AMP Phosphotransferase Ec:2.7.4.11
   ATP + dAMP(2-) <=> ADP + dADP  (cytoplasm)
   Genes: C267_RS0101820 or WP_017368764.1

20. adenylate kinase (dATP)
   AMP + dATP <=> ADP + dADP  (cytoplasm)
   Genes: 1229517.3.363_17.peg

21. guanylate kinase (GMPdATP), EC 2.7.4.8
   dATP + GMP <=> dADP + GDP  (cytoplasm)
   Genes: WP_017369120.1 or C267_RS0103840

22. Nucleoside-Diphosphate Kinase (ATP:dADP), EC 2.7.4.6
   ATP + dADP <=> ADP + dATP  (cytoplasm)
   Genes: C267_RS0104985 or WP_017369323.1

23. Deoxyuridine Kinase (ATP:Deoxyuridine), EC 2.7.1.145, 2.7.1.21
   ATP + Deoxyuridine => ADP + dUMP + H+  (cytoplasm)
   Genes: WP_017368509.1 or C267_RS0100260

24. Thymidylate Synthase, EC 2.1.1.45
   dUMP + 5,10-Methylenetetrahydrofolate => 7,8-Dihydrofolate + dTMP  (cytoplasm)
   Genes: 1229517.3.1866_20.peg

25. DTMP Kinase, EC 2.7.4.12, 2.7.4.13, 2.7.4.9
   ATP + dTMP => ADP + dTDP  (cytoplasm)
   Genes: C267_RS0105635 or WP_017369445.1

26. adenylate kinase (dTTP)
   AMP + dTTP <=> ADP + dTDP  (cytoplasm)
   Genes: 1229517.3.363_17.peg

27. Nucleoside-Diphosphate Kinase (ATP:dTDP), EC 2.7.4.6
   ATP + dTDP <=> ADP + dTTP  (cytoplasm)
   Genes: C267_RS0104985 or WP_017369323.1

28. ATP:dUMP Phosphotransferase, EC 3.2.1.18
   ATP + dUMP <=> ADP + dUDP  (cytoplasm)
   Genes: WP_017369120.1 or C267_RS0103840 or WP_017369445.1

29. adenylate kinase (dUTP)
   AMP + dUTP <=> ADP + dUDP  (cytoplasm)
   Genes: 1229517.3.363_17.peg

30. Nucleoside-Diphosphate Kinase (ATP:dUDP), EC 2.7.4.6
   ATP + dUDP <=> ADP + dUTP  (cytoplasm)
   Genes: C267_RS0104985 or WP_017369323.1

31. Deoxyuridine Phosphorylase, EC 2.4.2.1, 2.4.2.2, 2.4.2.3, 2.4.2.4
   Deoxyuridine + phosphate <=> 2-Deoxy-D-ribose 1-phosphate + uracil  (cytoplasm)
   Genes: C267_RS0107580 or C267_RS0107575 or WP_017370167.1 or C267_RS0109710 or WP_017369771.1 or WP_017369770.1

32. Inosine hydrolase, EC 3.2.2.8
   H2O + Inosine => Hypoxanthine + D-ribose  (cytoplasm)
   Genes: WP_017369484.1

33. Nucleoside-Diphosphate Kinase (ATP:GDP), EC 2.7.4.6
   ATP + GDP <=> ADP + GTP  (cytoplasm)
   Genes: C267_RS0104985 or WP_017369323.1

34. Nucleoside-Diphosphate Kinase (ATP:DIDP), EC 2.7.4.6
   ATP + dIDP <=> ADP + dITP(4-)  (cytoplasm)
   Genes: WP_017369323.1

35. Nucleoside-Diphosphate Kinase (ATP:UDP), EC 2.7.4.6
   ATP + UDP <=> ADP + UTP  (cytoplasm)
   Genes: 1229517.3.995_16.peg

36. CTP Synthase (NH3), EC 6.3.4.2
   ATP + Ammonium + UTP => ADP + CTP + 2 H+ + phosphate  (cytoplasm)
   Genes: C267_RS0105420

37. UTPcytidine 5-phosphotransferase, EC 2.7.1.48
   Cytidine + UTP => CMP + H+ + UDP  (cytoplasm)
   Genes: C267_RS0104410 or udk [WP_003135541.1]

38. ribonucleoside-triphosphate reductase (UTP), EC 1.17.4.2
   Reduced thioredoxin + UTP => dUTP + H2O + Oxidized thioredoxin  (cytoplasm)
   Genes: C267_RS0107045

39. Uridine triphosphate:AMP phosphotransferase, EC 2.7.4.10
   AMP + UTP <=> ADP + UDP  (cytoplasm)
   Genes: 1229517.3.363_17.peg

40. ATP:nucleoside-phosphate phosphotransferase
   ATP + Nucleoside phosphate <=> ADP + Nucleoside diphosphate  (cytoplasm)
   Genes: C267_RS0103840 or WP_017369120.1

41. Purine-Nucleoside Phosphorylase (Adenosine), EC 2.4.2.1
   Adenosine + phosphate <=> Adenine + alpha-D-Ribose 1-phosphate  (cytoplasm)
   Genes: C267_RS0107575 or C267_RS0107580 or WP_017369771.1 or WP_017369770.1

42. Purine-Nucleoside Phosphorylase (Xanthosine), EC 2.4.2.-, 2.4.2.1
   phosphate + xanthosine <=> alpha-D-Ribose 1-phosphate + Xanthine  (cytoplasm)
   Genes: C267_RS0107575 or C267_RS0107580 or WP_017369771.1 or WP_017369770.1

43. Ribonucleoside-Diphosphate Reductase (ADP), EC 1.17.4.1
   ADP + Reduced thioredoxin => dADP + H2O + Oxidized thioredoxin  (cytoplasm)
   Genes: C267_RS0107785 and C267_RS0107780 and C267_RS0107790

44. Ribonucleoside-Diphosphate Reductase (GDP), EC 1.17.4.1
   GDP + Reduced thioredoxin => dGDP + H2O + Oxidized thioredoxin  (cytoplasm)
   Genes: C267_RS0107780 and C267_RS0107785 and C267_RS0107790

45. adenylate kinase (dGTP)
   AMP + dGTP <=> ADP + dGDP  (cytoplasm)
   Genes: 1229517.3.363_17.peg

46. Deoxyguanylate Kinase (dGMP:ATP), EC 2.7.4.12, 2.7.4.13, 2.7.4.8
   ATP + dGMP <=> ADP + dGDP  (cytoplasm)
   Genes: C267_RS0103840 or WP_017369120.1 or WP_017369120.1 or C267_RS0103840

47. Nucleoside-Diphosphate Kinase (ATP:dGDP), EC 2.7.4.6
   ATP + dGDP <=> ADP + dGTP  (cytoplasm)
   Genes: C267_RS0104985 or WP_017369323.1

48. Nucleoside triphosphate tripolyhydrolase, EC 3.1.5.1
   dGTP + H2O => Deoxyguanosine + triphosphate(5-)  (cytoplasm)
   Genes: C267_RS0107295

49. ATP:Deoxyguanosine 5-Phosphotransferase, EC 2.7.1.113
   ATP + Deoxyguanosine => ADP + dGMP + H+  (cytoplasm)
   Genes: ((WP_017369885.1 or C267_RS0103825 or C267_RS0108165 or WP_017369117.1) and (C267_RS0108165 or C267_RS0103825)) or C267_RS0103825 or C267_RS0108165

50. adenylate kinase (Inorganic triphosphate), EC 2.7.4.3
   AMP + triphosphate(5-) <=> ADP + Diphosphate  (cytoplasm)
   Genes: WP_017368764.1 or C267_RS0101820

51. Ribonucleoside-Diphosphate Reductase (UDP), EC 1.17.4.1
   Reduced thioredoxin + UDP => dUDP + H2O + Oxidized thioredoxin  (cytoplasm)
   Genes: C267_RS0107785 and C267_RS0107780 and C267_RS0107790

52. ribonucleoside-triphosphate reductase (ATP), EC 1.17.4.2
   ATP + Reduced thioredoxin => dATP + H2O + Oxidized thioredoxin  (cytoplasm)
   Genes: C267_RS0107045

53. ribonucleoside-triphosphate reductase (GTP), EC 1.17.4.2
   GTP + Reduced thioredoxin => dGTP + H2O + Oxidized thioredoxin  (cytoplasm)
   Genes: C267_RS0107045

54. Thymidine Kinase (ATP:Thymidine), EC 2.7.1.145, 2.7.1.21
   ATP + Thymidine => ADP + dTMP + H+  (cytoplasm)
   Genes: WP_017368509.1 or C267_RS0100260

55. UMP Kinase, EC 2.7.4.14, 2.7.4.22, 2.7.4.4
   ATP + UMP <=> ADP + UDP  (cytoplasm)
   Genes: C267_RS0101820 or WP_017368764.1 or C267_RS0103840 or WP_017369120.1

56. Adenylosuccinate Synthase, EC 6.3.4.4
   L-aspartate + GTP + IMP => N6-(1,2-Dicarboxyethyl)-AMP + GDP + 2 H+ + phosphate  (cytoplasm)
   Genes: 1229517.3.150.peg

57. ITPcytidine 5-phosphotransferase, EC 2.7.4.14
   Cytidine + ITP(3-) => CMP + H+ + IDP(3-)  (cytoplasm)
   Genes: C267_RS0102760 or WP_017368926.1

58. Nucleoside-Diphosphate Kinase (ATP:IDP), EC 2.7.4.6
   ATP + IDP(3-) <=> ADP + ITP(3-)  (cytoplasm)
   Genes: C267_RS0104985 or WP_017369323.1

59. Guanylate Kinase (GMP:ATP), EC 2.7.4.8
   ATP + GMP <=> ADP + GDP  (cytoplasm)
   Genes: WP_017369120.1 or C267_RS0103840 or WP_017369120.1 or C267_RS0103840

60. GMP Reductase, EC 1.7.1.7
   GMP + 2 H+ + NADPH => IMP + NADP+ + Ammonium  (cytoplasm)
   Genes: 1229517.3.965.peg

61. IMP Dehydrogenase, EC 1.1.1.205
   H2O + IMP + NAD+ => H+ + NADH + Xanthosine 5-phosphate  (cytoplasm)
   Genes: 1229517.3.1890_19.peg

62. GMP Synthase, EC 6.3.5.2
   ATP + L-glutamine + H2O + Xanthosine 5-phosphate => AMP + L-glutamate + GMP + 2 H+ + Diphosphate  (cytoplasm)
   Genes: 1229517.3.318_17.peg

Subsystem: Nucleotide interconversion